Pyrimidine metabolism in Corynebacterium resistens (strain DSM 45100 / JCM 12819 / GTC 2026)
Subsystem of Path2Models BMID000000140342, a genome-scale metabolic model of Corynebacterium resistens (strain DSM 45100 / JCM 12819 / GTC 2026). It holds 56 reactions and 67 genes.
The model assigns no subsystems; reactions are grouped by the KEGG pathway of their KEGG reaction, so a group may be only a fragment of its pathway. Arrows are two-way because the pipeline did not curate directions.

1. ATP:UMP phosphotransferase, EC 2.7.4.14, 2.7.4.22, 2.7.4.25, 2.7.4.4
   UDP + ADP <=> ATP + UMP(2-)  (intracellular)
   Genes: CRES_1265 or MetaCyc_GIVW_1001_MONOMER or MetaCyc_GIVW_1297_MONOMER
   KEGG R00158

2. UMP:diphosphate phospho-alpha-D-ribosyltransferase, EC 2.4.2.9
   uracil + 5-phosphoribosyl diphosphate <=> diphosphate(3-) + UMP(2-)  (intracellular)
   Genes: CRES_1107 or CRES_1769 or MetaCyc_GIVW_1133_MONOMER or MetaCyc_GIVW_1805_MONOMER
   KEGG R00966

3. Orotidine-5'-phosphate:diphosphate phospho-alpha-D-ribosyl-transferase, EC 2.4.2.10
   orotate + 5-phosphoribosyl diphosphate <=> diphosphate(3-) + orotidine 5'-phosphate(3-)  (intracellular)
   Genes: CRES_0290 or MetaCyc_GIVW_302_MONOMER
   KEGG R01870

4. orotidine-5'-phosphate carboxy-lyase (UMP-forming), EC 4.1.1.23
   H(+) + orotidine 5'-phosphate(3-) <=> CO(2) + UMP(2-)  (intracellular)
   Genes: CRES_1102 or MetaCyc_GIVW_1128_MONOMER
   KEGG R00965

5. Uridine 5'-monophosphate phosphohydrolase, EC 3.1.3.1, 3.1.3.2, 3.1.3.25, 3.1.3.31, 3.1.3.5, 3.1.4.16
   H2O + UMP(2-) <=> uridine + phosphate  (intracellular)
   Genes: CRES_1125
   KEGG R00963

6. ATP:uridine 5'-phosphotransferase, EC 2.7.1.48
   H(+) + ADP + UMP(2-) <=> uridine + ATP  (intracellular)
   KEGG R00964

7. GTP:uridine 5'-phosphotransferase, EC 2.7.1.48
   H(+) + uridine + GTP <=> H(+) + GDP(2-) + UMP(2-)  (intracellular)
   KEGG R00968

8. GTP:cytidine 5'-phosphotransferase, EC 2.7.1.-, 2.7.1.48
   H(+) + cytidine + GTP <=> H(+) + GDP(2-) + CMP  (intracellular)
   KEGG R00517

9. Uridine triphosphate pyrophosphohydrolase, EC 3.1.3.31, 3.1.4.1, 3.6.1.19, 3.6.1.23, 3.6.1.8, 3.6.1.9
   H(+) + diphosphate(3-) + UMP(2-) <=> UTP (3-) + H2O  (intracellular)
   Genes: CRES_0436
   KEGG R00662

10. UTP:RNA uridylyltransferase, EC 2.7.7.48, 2.7.7.52, 2.7.7.6
   diphosphate(3-) + A 3'-phosphopolynucleotide <=> UTP (3-) + A 3'-phosphopolynucleotide  (intracellular)
   Genes: CRES_1099 or CRES_1845 or CRES_1905 or CRES_1906
   KEGG R00443

11. polyribonucleotide:phosphate uridylyltransferase, EC 2.7.7.8
   UDP + A 3'-phosphopolynucleotide <=> A 3'-phosphopolynucleotide + phosphate  (intracellular)
   Genes: CRES_1226
   KEGG R00438

12. CTP:RNA cytidylyltransferase (DNA-directed), EC 2.7.7.48, 2.7.7.6
   A 3'-phosphopolynucleotide + CTP(3-) <=> diphosphate(3-) + A 3'-phosphopolynucleotide  (intracellular)
   Genes: CRES_1099 or CRES_1845 or CRES_1905 or CRES_1906
   KEGG R00442

13. polyribonucleotide:phosphate cytidylyltransferase, EC 2.7.7.8
   CDP + A 3'-phosphopolynucleotide <=> A 3'-phosphopolynucleotide + phosphate  (intracellular)
   Genes: CRES_1226
   KEGG R00440

14. Deoxycytidine triphosphate:DNA deoxynucleotidyltransferase (DNA-directed), EC 2.7.7.7
   diphosphate(3-) + DNA <=> dCTP(3-) + DNA  (intracellular)
   Genes: CRES_0002 or CRES_0653 or CRES_0765 or CRES_0815 or CRES_0823 or CRES_0914 or CRES_1360 or CRES_1390 or CRES_2006 or CRES_2059 or CRES_2065
   KEGG R00377

15. ATP:dCDP phosphotransferase, EC 2.7.4.6
   H(+) + ATP + dCDP <=> dCTP(3-) + ADP  (intracellular)
   Genes: CRES_0634 or MetaCyc_GIVW_654_MONOMER
   KEGG R02326

16. dCTP aminohydrolase, EC 3.5.4.13, 3.5.4.14
   H(+) + H2O + dCTP(3-) <=> NH4(+) + dUTP(3-)  (intracellular)
   Genes: CRES_0595 or MetaCyc_GIVW_612_MONOMER
   KEGG R02325

17. dUTP nucleotidohydrolase, EC 3.6.1.19, 3.6.1.23
   H2O + dUTP(3-) <=> H(+) + diphosphate(3-) + dUMP  (intracellular)
   Genes: CRES_1173 or CRES_0436 or MetaCyc_GIVW_1205_MONOMER
   KEGG R02100

18. 5,10-methylenetetrahydrofolate,NADPH:dUMP C-methyltransferase, EC 2.1.1.148
   H(+) + (6R)-5,10-methylenetetrahydrofolate + dUMP + NADPH <=> dTMP + NADP(+) + (6S)-5,6,7,8-tetrahydrofolate  (intracellular)
   Genes: CRES_1224 or MetaCyc_GIVW_1256_MONOMER
   KEGG R06613

19. 5,10-Methylenetetrahydrofolate:dUMP C-methyltransferase, EC 2.1.1.45
   (6R)-5,10-methylenetetrahydrofolate + dUMP <=> dTMP + dihydrofolate(2-)  (intracellular)
   Genes: CRES_0358 or MetaCyc_GIVW_371_MONOMER
   KEGG R02101

20. ATP:dTMP phosphotransferase, EC 2.7.4.12, 2.7.4.9
   dTDP + ADP <=> dTMP + ATP  (intracellular)
   Genes: CRES_1724 or MetaCyc_GIVW_1760_MONOMER
   KEGG R02094

21. Thymidylate 5'-phosphohydrolase, EC 3.1.3.35, 3.1.3.5
   H2O + dTMP <=> thymidine + phosphate  (intracellular)
   Genes: CRES_1125
   KEGG R01569

22. ATP:thymidine 5'-phosphotransferase, EC 2.7.1.21
   H(+) + dTMP + ADP <=> ATP + thymidine  (intracellular)
   KEGG R01567

23. thymidine:phosphate deoxy-alpha-D-ribosyltransferase, EC 2.4.2.2, 2.4.2.4
   thymidine + phosphate <=> thymine + 2-deoxy-alpha-D-ribose 1-phosphate(2-)  (intracellular)
   KEGG R01570

24. deoxyuridine:orthophosphate 2-deoxy-D-ribosyltransferase, EC 2.4.2.1, 2.4.2.2, 2.4.2.23, 2.4.2.4
   2'-deoxyuridine + phosphate <=> uracil + 2-deoxy-alpha-D-ribose 1-phosphate(2-)  (intracellular)
   Genes: CRES_1766
   KEGG R02484

25. uracil hydro-lyase (adding D-ribose 5-phosphate;pseudouridine-5'-phosphate-forming), EC 3.2.-.-, 4.2.1.70
   H2O + pseudouridine 5'-phosphate(2-) <=> uracil + D-ribose 5-phosphate  (intracellular)
   Genes: MetaCyc_GIVW_515_MONOMER or MetaCyc_GIVW_831_MONOMER
   KEGG R01055

26. Uridine:phosphate alpha-D-ribosyltransferase, EC 2.4.2.2, 2.4.2.3
   uridine + phosphate <=> uracil + alpha-D-ribose 1-phosphate(2-)  (intracellular)
   KEGG R01876

27. Cytosine aminohydrolase, EC 3.5.4.1
   H(+) + H2O + cytosine <=> NH4(+) + uracil  (intracellular)
   Genes: MetaCyc_GIVW_2137_MONOMER
   KEGG R00974

28. CTP aminohydrolase, EC 3.5.4.13
   H(+) + H2O + CTP(3-) <=> UTP (3-) + NH4(+)  (intracellular)
   Genes: CRES_0595
   KEGG R00568

29. UTP:ammonia ligase (ADP-forming), EC 6.3.4.2
   2 H(+) + CTP(3-) + ADP + phosphate <=> UTP (3-) + NH4(+) + ATP  (intracellular)
   Genes: CRES_0969
   KEGG R00571

30. Cytidine aminohydrolase, EC 3.5.4.5
   H(+) + H2O + cytidine <=> NH4(+) + uridine  (intracellular)
   KEGG R01878

31. ATP:UDP phosphotransferase, EC 2.7.4.6
   H(+) + UDP + ATP <=> UTP (3-) + ADP  (intracellular)
   Genes: CRES_0634
   KEGG R00156

32. UTP:L-glutamine amido-ligase (ADP-forming), EC 6.3.4.2
   2 H(+) + CTP(3-) + ADP + L-glutamate + phosphate <=> UTP (3-) + H2O + ATP + L-glutamine zwitterion  (intracellular)
   Genes: CRES_0969 or MetaCyc_GIVW_993_MONOMER
   KEGG R00573

33. hydrogen-carbonate:L-glutamine amido-ligase (ADP-forming, carbamate-phosphorylating), EC 6.3.5.5
   H2O + 2 ATP + L-glutamine zwitterion + bicarbonate <=> 2 H(+) + carbamoyl phosphate(2-) + 2 ADP + L-glutamate + phosphate  (intracellular)
   Genes: CRES_1103 or CRES_1104 or MetaCyc_GIVW_1129_MONOMER or MetaCyc_GIVW_1130_MONOMER
   KEGG R00575

34. carbamoyl-phosphate:L-aspartate carbamoyltransferase, EC 2.1.3.2
   H(+) + N-carbamoyl-L-aspartate(2-) + phosphate <=> carbamoyl phosphate(2-) + L-aspartate(1-)  (intracellular)
   Genes: CRES_1106 or MetaCyc_GIVW_1132_MONOMER
   KEGG R01397

35. UTP phosphohydrolase, EC 3.1.3.31, 3.1.3.8, 3.6.1.15, 3.6.1.28, 3.6.1.3, 3.6.1.39, 3.6.1.5, 3.6.1.6, 3.6.1.9, 3.6.3.44, 3.6.4.1, 3.6.4.12, 3.6.4.13, 3.6.4.2, 3.6.4.8, 3.6.4.9
   H(+) + H(+) + UDP + phosphate <=> UTP (3-) + H2O  (intracellular)
   Genes: MetaCyc_GIVW_450_MONOMER
   KEGG R00159

36. NADPH:oxidized-thioredoxin oxidoreductase, EC 1.6.4.5, 1.8.1.9
   H(+) + thioredoxin disulfide + NADPH <=> thioredoxin + NADP(+)  (intracellular)
   Genes: CRES_2173 or MetaCyc_GIVW_2222_MONOMER
   KEGG R02016

37. 2'-Deoxyuridine 5'-diphosphate:oxidized-thioredoxin 2'-oxidoreductase, EC 1.17.4.1
   thioredoxin + UDP <=> thioredoxin disulfide + H2O + dUDP  (intracellular)
   Genes: CRES_0221 or CRES_0415 or CRES_0417 or MetaCyc_GIVW_232_MONOMER or MetaCyc_GIVW_427_MONOMER or MetaCyc_GIVW_429_MONOMER or MetaCyc_GIVW_431_MONOMER
   KEGG R02018

38. ATP:dUDP phosphotransferase, EC 2.7.4.6
   H(+) + ATP + dUDP <=> dUTP(3-) + ADP  (intracellular)
   Genes: CRES_0634 or MetaCyc_GIVW_654_MONOMER
   KEGG R02331

39. ATP:dUMP phosphotransferase, EC 2.7.4.14, 2.7.4.22, 2.7.4.25, 2.7.4.4, 2.7.4.9, 2.7.4.-
   dUDP + ADP <=> dUMP + ATP  (intracellular)
   Genes: CRES_1724
   KEGG R02098

40. 2'-Deoxycytidine diphosphate:oxidized-thioredoxin 2'-oxidoreductase, EC 1.17.4.1
   thioredoxin + CDP <=> thioredoxin disulfide + H2O + dCDP  (intracellular)
   Genes: CRES_0221 or CRES_0415 or CRES_0417
   KEGG R02024

41. ATP:dCMP phosphotransferase, EC 2.7.4.14, 2.7.4.25, 2.7.4.-
   dCDP + ADP <=> dCMP(2-) + ATP  (intracellular)
   Genes: MetaCyc_GIVW_1001_MONOMER
   KEGG R01665

42. 2'-Deoxycytidine 5'-monophosphate phosphohydrolase, EC 3.1.3.-, 3.1.3.5
   H2O + dCMP(2-) <=> 2'-deoxycytidine + phosphate  (intracellular)
   Genes: CRES_1125
   KEGG R01664

43. deoxythymidine triphosphate:DNA deoxynucleotidyltransferase (DNA-directed), EC 2.7.7.7
   diphosphate(3-) + DNA <=> dTTP(3-) + DNA  (intracellular)
   Genes: CRES_0002 or CRES_0653 or CRES_0765 or CRES_0815 or CRES_0823 or CRES_0914 or CRES_1360 or CRES_1390 or CRES_2006 or CRES_2059 or CRES_2065
   KEGG R00378

44. ATP:dTDP phosphotransferase, EC 2.7.4.6
   H(+) + dTDP + ATP <=> dTTP(3-) + ADP  (intracellular)
   Genes: CRES_0634 or MetaCyc_GIVW_654_MONOMER
   KEGG R02093

45. UDP phosphohydrolase, EC 3.1.3.31, 3.6.1.15, 3.6.1.22, 3.6.1.42, 3.6.1.5, 3.6.1.6, 3.6.1.9, 3.6.4.9
   UDP + H2O <=> H(+) + UMP(2-) + phosphate  (intracellular)
   KEGG R00155

46. (S)-dihydroorotate:fumarate oxidoreductase, EC 1.3.98.1
   orotate + succinate(2-) <=> (S)-dihydroorotate + fumarate(2-)  (intracellular)
   Genes: CRES_1041 or MetaCyc_GIVW_1066_MONOMER
   KEGG R01867

47. (S)-dihydroorotate amidohydrolase, EC 3.5.2.3
   H2O + (S)-dihydroorotate <=> H(+) + N-carbamoyl-L-aspartate(2-)  (intracellular)
   Genes: CRES_1105 or MetaCyc_GIVW_1131_MONOMER
   KEGG R01993

48. (S)-dihydroorotate:quinone oxidoreductase, EC 1.3.5.2
   orotate + a quinol <=> a quinone + (S)-dihydroorotate  (intracellular)
   Genes: CRES_1041
   KEGG R01868

49. (S)-dihydroorotate:NAD+ oxidoreductase, EC 1.3.1.14, 1.3.3.2, 1.3.99.11
   H(+) + NADH(2-) + orotate <=> (S)-dihydroorotate + NAD(+)  (intracellular)
   Genes: CRES_1041 or MetaCyc_GIVW_1066_MONOMER
   KEGG R01869

50. Cytidine-5'-monophosphate phosphohydrolase, EC 3.1.3.1, 3.1.3.2, 3.1.3.5
   H2O + CMP <=> cytidine + phosphate  (intracellular)
   Genes: CRES_1125
   KEGG R00511

51. ATP:cytidine 5'-phosphotransferase, EC 2.7.1.-, 2.7.1.48, 2.7.1.76
   H(+) + CMP + ADP <=> ATP + cytidine  (intracellular)
   KEGG R00513

52. ATP:pseudouridine 5'-phosphotransferase, EC 2.7.1.83
   H(+) + pseudouridine 5'-phosphate(2-) + ADP <=> ATP + pseudouridine  (intracellular)
   KEGG R03315

53. ATP:CDP phosphotransferase, EC 2.7.4.3, 2.7.4.6
   H(+) + CDP + ATP <=> CTP(3-) + ADP  (intracellular)
   Genes: CRES_0634 or MetaCyc_GIVW_654_MONOMER
   KEGG R00570

54. CTP phosphohydrolase, EC 3.1.3.2, 3.1.3.8, 3.1.4.16, 3.1.4.37, 3.6.1.15, 3.6.1.28, 3.6.1.3, 3.6.1.5, 3.6.1.6, 3.6.1.9, 3.6.3.44, 3.6.4.1, 3.6.4.12, 3.6.4.13, 3.6.4.2, 3.6.4.8, 3.6.4.9
   H2O + CTP(3-) <=> H(+) + CDP + phosphate  (intracellular)
   Genes: MetaCyc_GIVW_450_MONOMER
   KEGG R00569

55. CDP phosphohydrolase, EC 3.1.3.2, 3.1.3.31, 3.1.4.16, 3.1.4.37, 3.6.1.15, 3.6.1.5, 3.6.1.6, 3.6.1.9, 3.6.4.9
   H2O + CDP <=> H(+) + CMP + phosphate  (intracellular)
   KEGG R00514

56. ATP:CMP phosphotransferase, EC 2.7.4.14, 2.7.4.25, 2.7.4.3
   CDP + ADP <=> ATP + CMP  (intracellular)
   Genes: MetaCyc_GIVW_1001_MONOMER
   KEGG R00512